Fatty acid elongation in Akkermansia muciniphila (strain ATCC BAA-835)
Subsystem of Path2Models BMID000000140891, a genome-scale metabolic model of Akkermansia muciniphila (strain ATCC BAA-835). It holds 1 reaction and 1 gene.
The model assigns no subsystems; reactions are grouped by the KEGG pathway of their KEGG reaction, so a group may be only a fragment of its pathway. Arrows are two-way because the pipeline did not curate directions.

1. Palmitoyl-CoA hydrolase (MNXR1988_i), EC 3.1.2.2, 3.1.2.22
   H2O + palmitoyl-CoA <=> H(+) + palmitate + CoA  (intracellular)
   Genes: Amuc_0775